One subsystem of Opt224308_1_SEED_model (taylor-oconnell/gapfilling_metabolic_networks), a genome-scale metabolic model of Bacillus subtilis subsp. subtilis str. 168: 5 reactions and 6 genes.
The model file names no subsystems; reactions are grouped by the subsystem or pathway that their identifiers have in BiGG, VMH, KEGG or MetaCyc, so a group may be only a fragment of its pathway.

1. rxn03644, EC 5.-.-.-
   D-arabino-6-Phospho-hex-3-ulose <-> D-fructose-6-phosphate  (cytosol)
   Genes: 0000000.0.peg.346

2. ATP:D-fructose-6-phosphate 1-phosphotransferase, EC 2.7.1.11
   ATP + D-fructose-6-phosphate <-> ADP + D-fructose-1,6-bisphosphate  (cytosol)
   Genes: 0000000.0.peg.2922

3. D-Fructose-1,6-bisphosphate 1-phosphohydrolase, EC 3.1.3.11
   H2O + D-fructose-1,6-bisphosphate -> H+ + D-fructose-6-phosphate + Phosphate  (cytosol)
   Genes: 0000000.0.peg.3716 or 0000000.0.peg.4025

4. D-Fructose-1,6-bisphosphate D-glyceraldehyde-3-phosphate-lyase, EC 4.1.2.13
   D-fructose-1,6-bisphosphate <-> Glyceraldehyde3-phosphate + Glycerone-phosphate  (cytosol)
   Genes: 0000000.0.peg.3719

5. (2R)-O-phospho-3-sulfolactate sulfo-lyase, EC 4.4.1.19
   (2R)-Phosphosulfolactate <-> Sulfite + Phosphoenolpyruvate  (cytosol)
   Genes: 0000000.0.peg.1095

Subsystem: Methane metabolism